One subsystem of Path2Models BMID000000142147, a genome-scale metabolic model of Mycoplasma bovis HB0801: 4 reactions and 4 genes.
The model assigns no subsystems; reactions are grouped by the KEGG pathway of their KEGG reaction, so a group may be only a fragment of its pathway. Arrows are two-way because the pipeline did not curate directions.

reaction | equation | compartment | EC | gene rule | PMID
alpha-D-Glucose 6-phosphate ketol-isomerase | beta-D-fructofuranose 6-phosphate(2-) <=> alpha-D-glucose 6-phosphate(2-) | intracellular | 5.3.1.9 | Mbov_0485 | -
alpha-D-Glucose 1-phosphate 1,6-phosphomutase | alpha-D-glucose 6-phosphate(2-) <=> alpha-D-glucose 1-phosphate(2-) | intracellular | 5.4.2.10, 5.4.2.2, 5.4.2.5, 5.4.2.6, 5.4.2.8 | Mbov_0539 | -
UTP:alpha-D-glucose-1-phosphate uridylyltransferase | H(+) + diphosphate(3-) + UDP-D-glucose(2-) <=> H(+) + UTP (3-) + alpha-D-glucose 1-phosphate(2-) | intracellular | 2.7.7.9 | Mbov_0532 | -
D-Glucose-1-phosphate:D-glucose-1-phosphate 6-phosphotransferase | alpha-D-glucose 1,6-bisphosphate(4-) + alpha-D-glucose <=> 2 alpha-D-glucose 1-phosphate(2-) | intracellular | 2.7.1.41 | Mbov_0606 | -

Subsystem: Starch and sucrose metabolism